iCN718 strain model 470.2671: Thiamine metabolism
Organism: Acinetobacter baumannii strain 470.2671
9 reactions and 8 genes.

1. Thiaminase, EC 3.5.99.2
   H2O + Thiamin <-> 4-Amino-5-hydroxymethyl-2-methylpyrimidine + 4-Methyl-5-(2-hydroxyethyl)-thiazole + H+  (cytosol)
   Genes: ABAYE0200

2. Hydroxymethylpyrimidine kinase (ATP), EC 2.7.1.49
   4-Amino-5-hydroxymethyl-2-methylpyrimidine + ATP C10H12N5O13P3 -> 4-Amino-2-methyl-5-phosphomethylpyrimidine + ADP C10H12N5O10P2 + H+  (cytosol)
   Genes: ABAYE2989

3. Phosphomethylpyrimidine kinase, EC 2.7.4.7
   4-Amino-2-methyl-5-phosphomethylpyrimidine + ATP C10H12N5O13P3 -> 2-Methyl-4-amino-5-hydroxymethylpyrimidine diphosphate + ADP C10H12N5O10P2  (cytosol)
   Genes: ABAYE2989

4. Thiamine-phosphate diphosphorylase, EC 2.5.1.3
   2-Methyl-4-amino-5-hydroxymethylpyrimidine diphosphate + 4-Methyl-5-(2-phosphoethyl)-thiazole + H+ -> Diphosphate + Thiamin monophosphate  (cytosol)
   Genes: ABAYE1010

5. Thiamine-phosphate kinase, EC 2.7.4.16
   ATP C10H12N5O13P3 + Thiamin monophosphate -> ADP C10H12N5O10P2 + Thiamine diphosphate  (cytosol)
   Genes: ABAYE0093

6. Thiamin pyrophosphatase, EC 3.6.1, 3.6.1.-, 3.6.1.15
   H2O + Thiamine diphosphate <-> H+ + Phosphate + Thiamin monophosphate  (cytosol)
   Genes: ABAYE3296

7. Hydroxyethylthiazole kinase, EC 2.7.1.50
   4-Methyl-5-(2-hydroxyethyl)-thiazole + ATP C10H12N5O13P3 <-> 4-Methyl-5-(2-phosphoethyl)-thiazole + ADP C10H12N5O10P2 + H+  (cytosol)
   Genes: ABAYE1466

8. TBT
   5-amino-1-(5-phospho-D-ribosyl)imidazole -> 4-Amino-5-hydroxymethyl-2-methylpyrimidine  (cytosol)
   Genes: ABAYE3518

9. DAAO
   Glycine <-> Iminoglycine  (cytosol)
   Genes: ABAYE2910